One subsystem of SRR9206269.asm1 (Gibbons-Lab/2021_microbiome_course_data), a genome-scale metabolic model of an organism or community that the file does not name: 6 reactions and 4 genes.
The model file names no subsystems; reactions are grouped by the subsystem or pathway that their identifiers have in BiGG, VMH, KEGG or MetaCyc, so a group may be only a fragment of its pathway.

1. A6PAG
   ATP + D-Galactose => ADP + D-Galactose 6-phosphate + H+  (cytosol)

2. CD6P
   CTP + D-Fructose 6-phosphate => CDP + D-Fructose 1,6-bisphosphate + H+  (cytosol)
   Genes: k141_70_85

3. D Fructose 1 phosphate D glyceraldehyde 3 phosphate lyase, EC 4.1.2.13
   D-Fructose 1-phosphate <=> Dihydroxyacetone phosphate + D-Glyceraldehyde  (cytosol)
   Genes: k141_42_214

4. ID6P
   D-Fructose 6-phosphate + ITP => D-Fructose 1,6-bisphosphate + H+ + IDP  (cytosol)
   Genes: k141_70_85

5. Mannose 1 phosphate guanylyltransferase, EC 2.7.7.13
   GTP + H+ + D-Mannose 1-phosphate => GDP-D-mannose + Diphosphate  (cytosol)
   Genes: k141_10_14 or k141_59_1

6. UTP:D-fructose-6-phosphate 1-phosphotransferase EC:2.7.1.11
   D-Fructose 6-phosphate + UTP => D-Fructose 1,6-bisphosphate + H+ + UDP  (cytosol)
   Genes: k141_70_85

Genes: k141_70_85, k141_42_214, k141_10_14, k141_59_1

Subsystem: Fructose and mannose metabolism